Aminobenzoate degradation in Actinobacillus pleuropneumoniae serovar 2 str S1536
Subsystem of AGORA2 Actinobacillus pleuropneumoniae serovar 2 str S1536, a genome-scale metabolic model of Actinobacillus pleuropneumoniae serovar 2 str S1536, version 2.01. It holds 3 reactions and 4 genes.

- 4-hydroxybenzoate + H+ ⇌ CO2 + Phenol in the cytosol. 4 hydroxybenzoate carboxy lyase phenol forming, encoded by APPSER2_RS06965. MetaNetX MNXR7063.
- 4-nitrophenyl phosphate(2-) + H2O → H+ + phosphate + 4-Hydroxynitrobenzene, p-Nitrophenol in the cytosol. 4-Nitrophenyl phosphate phosphohydrolase (EC 3.1.3.1, 3.1.3.2, 3.1.3.41), encoded by WP_005600976.1 or APPSER2_RS03435. MetaNetX MNXR6332.
- anthranilate + ATP ⇌ N-Adenylylanthranilate + Diphosphate in the cytosol. ATP:anthranilate N-adenylyltransferase, encoded by APPSER2_RS02725.